Thiamine metabolism in Mesosutterella multiformis
Subsystem of 2259133.3 (emmamglass/ProbioticsAndWomensHealth), a genome-scale metabolic model of Mesosutterella multiformis. It holds 8 reactions and 9 genes.
The model file names no subsystems; reactions are grouped by the subsystem or pathway that their identifiers have in BiGG, VMH, KEGG or MetaCyc, so a group may be only a fragment of its pathway.
Identifiers like asw:CVS48_03700 are KEGG genes, often of other species, which seem to stand in for this genome's matching genes.

reaction | equation | compartment | EC | gene rule | PMID
Hydroxymethylpyrimidine Kinase (Phosphorylating) | Toxopyrimidine + ATP <=> ADP + H+ + 4-Amino-5-phosphomethyl-2-methylpyrimidine | cytosol | 2.7.1.49 | asw:CVS48_03700 | -
Hydroxymethylpyrimidine Phosphokinase | 4-Amino-5-phosphomethyl-2-methylpyrimidine + ATP <=> 4-Amino-2-methyl-5-diphosphomethylpyrimidine + ADP | cytosol | 2.7.4.7 | asw:CVS48_03700 | -
Tmp-Ppase | H+ + 4-Methyl-5--2-phosphoethyl-thiazole + 4-Amino-2-methyl-5-diphosphomethylpyrimidine <=> PPi + Thiamine phosphate | cytosol | 2.5.1.3 | buo:BRPE64_ACDS11630 | -
ATP:thiamin-phosphate phosphotransferase | Thiamine phosphate + ATP => ADP + TPP | cytosol | 2.7.4.16 | sutk:FG381_08940 or asoc:CB4_04148 | -
Thiamin Diphosphate Phosphohydrolase | H2O + TPP <=> Phosphate + H+ + Thiamine phosphate | cytosol | 3.6.1.15 | sutt:SUTMEG_19060 or psuu:Psuf_007680 | -
Rxnqt-4191.D | H2O + Thiamine phosphate => Thiamin + Phosphate + H+ | cytosol | 3.1.3.-, 3.1.3.100, 3.1.3.2 | llm:llmg_1854 or sutt:SUTMEG_19060 or psuu:Psuf_007680 | -
Hydroxyethylthiazole Kinase | 4-Methyl-5--2-hydroxyethyl-thiazole + ATP <=> 4-Methyl-5--2-phosphoethyl-thiazole + ADP + H+ | cytosol | 2.7.1.50 | sutk:FG381_09510 | -
1-Deoxy-D-Xylulose-5-Phosphate Synthase | Pyruvate + H+ + Glyceraldehyde3-phosphate => CO2 + 1-deoxy-D-xylulose5-phosphate | cytosol | 2.2.1.7 | sutt:SUTMEG_07480 | -

Genes: asw:CVS48_03700, sutk:FG381_08940, asoc:CB4_04148, llm:llmg_1854, sutt:SUTMEG_19060, psuu:Psuf_007680, sutk:FG381_09510, buo:BRPE64_ACDS11630, sutt:SUTMEG_07480